# Cardiolipin Biosynthesis CL(16:0/16:0/i-16:0/a-21:0) (SMP0223524)

Organism: Homo sapiens
Category: Metabolite Pathway / Metabolic

## Description
Cardiolipin (CL) is an important component of the inner mitochondrial membrane where it constitutes about 20% of the total lipid composition. It is essential for the optimal function of numerous enzymes that are involved in mitochondrial energy metabolism (Wikipedia). Cardiolipin biosynthesis occurs mainly in the mitochondria, but there also exists an alternative synthesis route for CDP-diacylglycerol that takes place in the endoplasmic reticulum. This second route may supplement this pathway. All membrane-localized enzymes are coloured dark green in the image. First, dihydroxyacetone phosphate (or glycerone phosphate) from glycolysis is used by the cytosolic enzyme glycerol-3-phosphate dehydrogenase [NAD(+)] to synthesize sn-glycerol 3-phosphate. Second, the mitochondrial outer membrane enzyme glycerol-3-phosphate acyltransferase esterifies an acyl-group to the sn-1 position of sn-glycerol 3-phosphate to form 1-acyl-sn-glycerol 3-phosphate (lysophosphatidic acid or LPA). Third, the enzyme 1-acyl-sn-glycerol-3-phosphate acyltransferase converts LPA into phosphatidic acid (PA or 1,2-diacyl-sn-glycerol 3-phosphate) by esterifying an acyl-group to the sn-2 position of the glycerol backbone. PA is then transferred to the inner mitochondrial membrane to continue cardiolipin synthesis. Fourth, magnesium-dependent phosphatidate cytidylyltransferase catalyzes the conversion of PA into CDP-diacylglycerol. Fifth, CDP-diacylglycerol--glycerol-3-phosphate 3-phosphatidyltransferase synthesizes phosphatidylglycerophosphate (PGP). Sixth, phosphatidylglycerophosphatase and protein-tyrosine phosphatase dephosphorylates PGP to form phosphatidylglycerol (PG). Last, cardiolipin synthase catalyzes the synthesis of cardiolipin by transferring a phosphatidyl group from a second CDP-diacylglycerol to PG. It requires a divalent metal cation cofactor.

## Reactions among these elements
1. Dihydroxyacetone phosphate + NADH => Glycerol 3-phosphate + NAD; catalysed by Glycerol-3-phosphate dehydrogenase [NAD(+)], cytoplasmic (GPD1)

## Proteins
Glycerol-3-phosphate dehydrogenase [NAD(+)], cytoplasmic (GPD1, P21695); 1-Acyl-sn-glycerol-3-phosphate acyltransferase epsilon (AGPAT5, Q9NUQ2); Phosphatidate cytidylyltransferase 2 (CDS2, O95674); CDP-diacylglycerol--glycerol-3-phosphate 3-phosphatidyltransferase, mitochondrial (PGS1, Q32NB8); Phosphatidylglycerophosphatase and protein-tyrosine phosphatase 1 (PTPMT1, Q8WUK0); Cardiolipin synthase (CRLS1, Q9UJA2); Glycerol-3-phosphate acyltransferase

## Genes in the diagram
GPAM

## Metabolites
CDP-DG(14:0/14:0); CDP-DG(16:0/14:0); Coenzyme A; Cytidine monophosphate; Cytidine triphosphate; Dihydroxyacetone phosphate; Glycerol 3-phosphate; Hydrogen Ion; LysoPA(16:0/0:0); NAD; NADH; Oleoyl-CoA; PA(16:0/14:0); PG(16:0/16:0); PGP(16:0/14:0); Phosphate; Pyrophosphate; Tetradecanoyl-CoA ; Water

## References
PMID 16678169, PMID 21173190, PMID 22409430, PMID 18238778, PMID 24549054, PMID 7772607, PMID 14702039, PMID 17974005